One subsystem of Path2Models BMID000000141376, a genome-scale metabolic model of Phenylobacterium zucineum (strain HLK1): 22 reactions and 22 genes.
The model assigns no subsystems; reactions are grouped by the KEGG pathway of their KEGG reaction, so a group may be only a fragment of its pathway. Arrows are two-way because the pipeline did not curate directions.

reaction | equation | compartment | EC | gene rule | PMID
D-fructose-1,6-bisphosphate D-glyceraldehyde-3-phosphate-lyase (glycerone-phosphate-forming) | D-fructofuranose 1,6-bisphosphate(4-) <-> D-glyceraldehyde 3-phosphate + glycerone phosphate | intracellular | 4.1.2.13 | PHZ_c3193 | -
2-dehydro-3-deoxy-D-gluconate-6-phosphate D-glyceraldehyde-3-phosphate-lyase | pyruvate + D-glyceraldehyde 3-phosphate <-> 2-dehydro-3-deoxy-6-phosphonato-D-gluconate(3-) | intracellular | 4.1.2.-, 4.1.2.14 | PHZ_c3250 | -
ATP:2-dehydro-3-deoxy-D-gluconate 6-phosphotransferase | H(+) + 2-dehydro-3-deoxy-6-phosphonato-D-gluconate(3-) + ADP <-> ATP + 2-dehydro-3-deoxy-D-gluconate | intracellular | 2.7.1.45 | PHZ_c1063 | -
6-Phospho-D-gluconate hydro-lyase(2-dehydro-3-deoxy-6-phospho-D-gluconate-forming) | H2O + 2-dehydro-3-deoxy-6-phosphonato-D-gluconate(3-) <-> 6-phosphonatooxy-D-gluconate | intracellular | 4.2.1.12 | PHZ_c3252 | -
6-phospho-D-gluconate:NADP+ 2-oxidoreductase (decarboxylating) | CO(2) + D-ribulose 5-phosphate(2-) + NADPH <-> 6-phosphonatooxy-D-gluconate + NADP(+) | intracellular | 1.1.1.-, 1.1.1.44 | PHZ_p0183 | -
6-Phospho-D-glucono-1,5-lactone lactonohydrolase | H2O + 6-O-phosphono-D-glucono-1,5-lactone <-> H(+) + 6-phosphonatooxy-D-gluconate | intracellular | 3.1.1.31 | PHZ_c3253 | -
D-glucose-6-phosphate:NADP+ 1-oxidoreductase | H(+) + 6-O-phosphono-D-glucono-1,5-lactone + NADPH <-> NADP(+) + beta-D-glucose 6-phosphate(2-) | intracellular | 1.1.1.49 | PHZ_c3256 | -
alpha-D-Glucose 6-phosphate ketol-isomerase | alpha-D-glucose 6-phosphate(2-) <-> beta-D-glucose 6-phosphate(2-) | intracellular | 5.1.3.15, 5.3.1.9 | PHZ_c0331 | -
Sedoheptulose-7-phosphate:D-glyceraldehyde-3-phosphate glycolaldehyde transferase | sedoheptulose 7-phosphate(2-) + D-glyceraldehyde 3-phosphate <-> D-xylulose 5-phosphate(2-) + D-ribose 5-phosphate | intracellular | 2.2.1.1 | PHZ_c3189 | -
ATP:D-ribose-5-phosphate diphosphotransferase | H(+) + AMP + 5-phosphoribosyl diphosphate <-> ATP + D-ribose 5-phosphate | intracellular | 2.7.6.1 | PHZ_c0462 or PHZ_c0646 or PHZ_c2861 or PHZ_p0143 | -
D-ribose-5-phosphate aldose-ketose-isomerase | D-ribulose 5-phosphate(2-) <-> D-ribose 5-phosphate | intracellular | 5.3.1.20, 5.3.1.6 | PHZ_c1989 | -
D-Ribose 1,5-phosphomutase | alpha-D-ribose 1-phosphate(2-) <-> D-ribose 5-phosphate | intracellular | 5.4.2.2, 5.4.2.7 | PHZ_c2960 or PHZ_p0171 | -
D-Ribulose-5-phosphate 3-epimerase | D-xylulose 5-phosphate(2-) <-> D-ribulose 5-phosphate(2-) | intracellular | 5.1.3.1 | PHZ_c3501 | -
D-Fructose 6-phosphate:D-glyceraldehyde-3-phosphate glycolaldehyde transferase | D-xylulose 5-phosphate(2-) + D-erythrose 4-phosphate(2-) <-> D-glyceraldehyde 3-phosphate + beta-D-fructofuranose 6-phosphate(2-) | intracellular | 2.2.1.1 | PHZ_c3189 | -
sedoheptulose-7-phosphate:D-glyceraldehyde-3-phosphate glyceronetransferase | D-erythrose 4-phosphate(2-) + beta-D-fructofuranose 6-phosphate(2-) <-> sedoheptulose 7-phosphate(2-) + D-glyceraldehyde 3-phosphate | intracellular | 2.2.1.2 | PHZ_c3333 | -
ATP:D-fructose-6-phosphate 1-phosphotransferase | H(+) + D-fructofuranose 1,6-bisphosphate(4-) + ADP <-> ATP + beta-D-fructofuranose 6-phosphate(2-) | intracellular | 2.7.1.11 | PHZ_c0451 or PHZ_c1642 | -
D-Fructose-1,6-bisphosphate 1-phosphohydrolase | H2O + D-fructofuranose 1,6-bisphosphate(4-) <-> beta-D-fructofuranose 6-phosphate(2-) + phosphate | intracellular | 3.1.3.11 | PHZ_c1642 or PHZ_c0451 | -
alpha-D-Glucose 6-phosphate ketol-isomerase | beta-D-fructofuranose 6-phosphate(2-) <-> alpha-D-glucose 6-phosphate(2-) | intracellular | 5.3.1.9 | PHZ_c0331 | -
ADP:D-fructose-6-phosphate 1-phosphotransferase | H(+) + AMP + D-fructofuranose 1,6-bisphosphate(4-) <-> ADP + beta-D-fructofuranose 6-phosphate(2-) | intracellular | 2.7.1.146 | PHZ_c0451 or PHZ_c1642 | -
D-Glucono-1,5-lactone lactonohydrolase | H2O + D-glucono-1,5-lactone <-> H(+) + D-gluconate | intracellular | 3.1.1.17 | PHZ_c0815 | -
D-glucose:ubiquinone oxidoreductase | D-glucono-1,5-lactone + Ubiquinol <-> D-glucopyranose + Ubiquinone | intracellular | 1.1.5.2 | PHZ_c1591 | -
D-glucose:acceptor 1-oxidoreductase | AH2 + D-glucono-1,5-lactone <-> D-glucopyranose + an oxidized electron acceptor | intracellular | 1.1.99.10, 1.1.99.35 | PHZ_c1591 | -

Subsystem: Pentose phosphate pathway